# Degradation of aromatic compounds - Dactylosporangium fulvum
KEGG pathway dfu01220
Organism: Dactylosporangium fulvum (Prokaryotes > Bacteria > Actinomycetota > Dactylosporangium)
The steps and any description are KEGG's general ones. This genome's genes are matched to them by orthology.
Class: Pathway map

Microorganisms are known to be capable of degrading diverse chemical substances including man-made chemicals in the environment that are mostly aromatic compounds. This diagram illustrates combination patterns of reaction modules for biodegradation of aromatic compounds, consisting of three main types of ring dihydroxylation modules, followed by meta- or ortho-cleavage modules, together with an optional preprocessing module for converting methyl group to carboxyl group on the aromatic ring.

Catechol meta-cleavage, catechol => acetyl-CoA / 4-methylcatechol => propanoyl-CoA (module M00569, partly present)
(1) Catechol => 2-Hydroxymuconate semialdehyde. Reaction R00816. No gene is listed for this step.
(2) 2-Hydroxymuconate semialdehyde => 2-Hydroxymuconate. 2-Hydroxymuconate semialdehyde + NAD+ + H2O <=> 2-Hydroxymuconate + NADH + H+ (R02762, EC 1.2.1.85). Catalysed by aminomuconate-semialdehyde/2-hydroxymuconate-6-semialdehyde dehydrogenase: Dfulv_27735.
(3) 2-Hydroxymuconate <=> gamma-Oxalocrotonate (R03966, EC 5.3.2.6). Catalysed by 4-oxalocrotonate tautomerase: Dfulv_22720, Dfulv_34645, Dfulv_34700.
(4) gamma-Oxalocrotonate => 2-Hydroxy-2,4-pentadienoate. gamma-Oxalocrotonate <=> 2-Hydroxy-2,4-pentadienoate + CO2 (R02602, EC 4.1.1.77). Catalysed by 2-oxo-3-hexenedioate decarboxylase: Dfulv_27715.
(5) 2-Hydroxy-2,4-pentadienoate => 4-Hydroxy-2-oxopentanoate. 2-Hydroxy-2,4-pentadienoate + H2O <=> 4-Hydroxy-2-oxopentanoate (R02601, EC 4.2.1.80). Catalysed by 2-keto-4-pentenoate hydratase: Dfulv_20730, Dfulv_27730, Dfulv_33580.
(6) 4-Hydroxy-2-oxopentanoate => Pyruvate + Acetaldehyde. Acetaldehyde + Pyruvate <=> 4-Hydroxy-2-oxopentanoate (R00750, EC 4.1.3.39). Catalysed by 4-hydroxy 2-oxovalerate aldolase: dmpG (Dfulv_20740), dmpG (Dfulv_27720), dmpG (Dfulv_33585).
(7) Acetaldehyde => Acetyl-CoA. Acetaldehyde + CoA + NAD+ <=> Acetyl-CoA + NADH + H+ (R00228, EC 1.2.1.10). Catalysed by acetaldehyde dehydrogenase / alcohol dehydrogenase: adhE (Dfulv_31120); acetaldehyde dehydrogenase: Dfulv_20735, Dfulv_27725, Dfulv_33590.
(8) New starting compound: 4-Methylcatechol => 2-Hydroxy-5-methyl-cis,cis-muconic semialdehyde. Reaction R05295. No gene is listed for this step.
(9) 2-Hydroxy-5-methyl-cis,cis-muconic semialdehyde => 2-Hydroxy-5-methyl-cis,cis-muconate. 2-Hydroxy-5-methyl-cis,cis-muconic semialdehyde + NAD+ + H2O <=> 2-Hydroxy-5-methyl-cis,cis-muconate + NADH + H+ (R05353, EC 1.2.1.85). Catalysed by aminomuconate-semialdehyde/2-hydroxymuconate-6-semialdehyde dehydrogenase: Dfulv_27735.
(10) 2-Hydroxy-5-methyl-cis,cis-muconate <=> 2-Oxo-5-methyl-cis-muconate (R05389, EC 5.3.2.6). Catalysed by 4-oxalocrotonate tautomerase: Dfulv_22720, Dfulv_34645, Dfulv_34700.
(11) 2-Oxo-5-methyl-cis-muconate => 2-Hydroxy-cis-hex-2,4-dienoate. 2-Oxo-5-methyl-cis-muconate <=> 2-Hydroxy-cis-hex-2,4-dienoate + CO2 (R05374, EC 4.1.1.77). Catalysed by 2-oxo-3-hexenedioate decarboxylase: Dfulv_27715.
(12) 2-Hydroxy-cis-hex-2,4-dienoate => 4-Hydroxy-2-oxohexanoic acid. Reaction R05864. No gene is listed for this step.
(13) 4-Hydroxy-2-oxohexanoic acid => Pyruvate + Propanal. Reaction R05298. No gene is listed for this step.
(14) Propanal => Propanoyl-CoA. Reaction R09097. No gene is listed for this step.

Trans-cinnamate degradation, trans-cinnamate => acetyl-CoA (module M00545, partly present)
(1) trans-Cinnamate => cis-3-(3-Carboxyethenyl)-3,5-cyclohexadiene-1,2-diol. trans-Cinnamate + Oxygen + NADH + H+ <=> cis-3-(3-Carboxyethenyl)-3,5-cyclohexadiene-1,2-diol + NAD+ (R06783, EC 1.14.12.19). Catalysed by 3-phenylpropionate/trans-cinnamate dioxygenase ferredoxin reductase component: Dfulv_15245, Dfulv_20780, Dfulv_40800.
(2) cis-3-(3-Carboxyethenyl)-3,5-cyclohexadiene-1,2-diol => trans-2,3-Dihydroxycinnamate. Reaction R06785. No gene is listed for this step.
(3) From the substrate of step 1: trans-Cinnamate => trans-3-Hydroxycinnamate. Reaction R06781. No gene is listed for this step.
(4) trans-3-Hydroxycinnamate => trans-2,3-Dihydroxycinnamate. Reaction R06787. No gene is listed for this step.
(5) trans-2,3-Dihydroxycinnamate => 2-Hydroxy-6-ketononatrienedioate. Reaction R06788. No gene is listed for this step.
(6) 2-Hydroxy-6-ketononatrienedioate => 2-Hydroxy-2,4-pentadienoate. 2-Hydroxy-6-ketononatrienedioate + H2O <=> 2-Hydroxy-2,4-pentadienoate + Fumarate (R06789, EC 3.7.1.14). Catalysed by 2-hydroxy-6-oxonona-2,4-dienedioate hydrolase: Dfulv_20785.
(7) 2-Hydroxy-2,4-pentadienoate => 4-Hydroxy-2-oxopentanoate. Reaction R02601 (Dfulv_20730, Dfulv_27730, Dfulv_33580), as in step 5 of module M00569.
(8) 4-Hydroxy-2-oxopentanoate => Acetaldehyde. Reaction R00750 (dmpG), as in step 6 of module M00569.
(9) Acetaldehyde => Acetyl-CoA. Reaction R00228 (adhE, Dfulv_20735, Dfulv_27725, Dfulv_33590), as in step 7 of module M00569.

Further reactions
  cis-2,3-Dihydro-2,3-dihydroxybiphenyl => Biphenyl-2,3-diol. cis-2,3-Dihydro-2,3-dihydroxybiphenyl + NAD+ <=> Biphenyl-2,3-diol + NADH + H+ (R05239, EC 1.3.1.56). Catalysed by cis-2,3-dihydrobiphenyl-2,3-diol dehydrogenase: hcaB (Dfulv_20790).
  cis-2,3-Dihydro-2,3-dihydroxy-4'-chlorobiphenyl => 2,3-Dihydroxy-4'-chlorobiphenyl. cis-2,3-Dihydro-2,3-dihydroxy-4'-chlorobiphenyl + NAD+ <=> 2,3-Dihydroxy-4'-chlorobiphenyl + NADH + H+ (R05241, EC 1.3.1.56). Catalysed by cis-2,3-dihydrobiphenyl-2,3-diol dehydrogenase: hcaB.
  2-Oxo-2,3-dihydrofuran-5-acetate => 3-Oxoadipate. 2-Oxo-2,3-dihydrofuran-5-acetate + H2O <=> 3-Oxoadipate (R02991, EC 3.1.1.24). Catalysed by 3-oxoadipate enol-lactonase: pcaD (Dfulv_18150).
  Succinate + 2-Hydroxy-2,4-pentadienoate => 2-Hydroxy-6-oxonona-2,4-diene-1,9-dioate. 2-Hydroxy-2,4-pentadienoate + Succinate <=> 2-Hydroxy-6-oxonona-2,4-diene-1,9-dioate + H2O (R02603, EC 3.7.1.14). Catalysed by 2-hydroxy-6-oxonona-2,4-dienedioate hydrolase: Dfulv_20785.
  Phenol => 4-Hydroxybenzoate. 4-Hydroxybenzoate <=> Phenol + CO2 (R01238, EC 4.1.1.61). Catalysed by flavin prenyltransferase: Dfulv_00765.
  Adipate semialdehyde => Adipate. Adipate semialdehyde + NADP+ + H2O <=> Adipate + NADPH + H+ (R05099, EC 1.2.1.4). Catalysed by NADP-dependent aldehyde dehydrogenase: Dfulv_14200.
  3,4-Dihydroxy-9,10-secoandrosta-1,3,5(10)-triene-9,17-dione => 3-Hydroxy-5,9,17-trioxo-4,5:9,10-disecoandrosta-1(10),2-dien-4-oate. 3,4-Dihydroxy-9,10-secoandrosta-1,3,5(10)-triene-9,17-dione + Oxygen <=> 3-Hydroxy-5,9,17-trioxo-4,5:9,10-disecoandrosta-1(10),2-dien-4-oate (R04597, EC 1.13.11.25). Catalysed by 3,4-dihydroxy-9,10-secoandrosta-1,3,5(10)-triene-9,17-dione 4,5-dioxygenase: Dfulv_20760, Dfulv_33640.
  3-Hydroxy-5,9,17-trioxo-4,5:9,10-disecoandrosta-1(10),2-dien-4-oate => 3-[(3aS,4S,7aS)-7a-Methyl-1,5-dioxo-octahydro-1H-inden-4-yl]propanoate. 3-Hydroxy-5,9,17-trioxo-4,5:9,10-disecoandrosta-1(10),2-dien-4-oate + H2O <=> 3-[(3aS,4S,7aS)-7a-Methyl-1,5-dioxo-octahydro-1H-inden-4-yl]propanoate + (2Z,4Z)-2-Hydroxyhexa-2,4-dienoate (R09883, EC 3.7.1.17). Catalysed by 4,5:9,10-diseco-3-hydroxy-5,9,17-trioxoandrosta-1(10),2-diene-4-oate hydrolase: Dfulv_33635.
  Phenylpropanoate => cis-3-(Carboxy-ethyl)-3,5-cyclo-hexadiene-1,2-diol. Phenylpropanoate + Oxygen + NADH + H+ <=> cis-3-(Carboxy-ethyl)-3,5-cyclo-hexadiene-1,2-diol + NAD+ (R06782, EC 1.14.12.19). Catalysed by 3-phenylpropionate/trans-cinnamate dioxygenase ferredoxin reductase component: Dfulv_15245, Dfulv_20780, Dfulv_40800.
  1-Hydroxymethylnaphthalene => 1-Naphthaldehyde. 1-Hydroxymethylnaphthalene + NAD+ <=> 1-Naphthaldehyde + NADH + H+ (R06917, EC 1.1.1.1). Catalysed by S-(hydroxymethyl)glutathione dehydrogenase / alcohol dehydrogenase: Dfulv_37530; acetaldehyde dehydrogenase / alcohol dehydrogenase: adhE; alcohol dehydrogenase, propanol-preferring: Dfulv_27150.
  (2-Naphthyl)methanol => 2-Naphthaldehyde. (2-Naphthyl)methanol + NAD+ <=> 2-Naphthaldehyde + NADH + H+ (R06927, EC 1.1.1.1). Catalysed by S-(hydroxymethyl)glutathione dehydrogenase / alcohol dehydrogenase: Dfulv_37530; acetaldehyde dehydrogenase / alcohol dehydrogenase: adhE; alcohol dehydrogenase, propanol-preferring: Dfulv_27150.
